Pathway: Degradation of aromatic compounds - Thermococcus indicus
KEGG pathway tic01220
Organism: Thermococcus indicus (Prokaryotes > Archaea > Methanobacteriota > Thermococcus)
The steps and any description are KEGG's general ones. This genome's genes are matched to them by orthology.
Class: Pathway map

[Reactions]
* Phenol => 4-Hydroxybenzoate. 4-Hydroxybenzoate <=> Phenol + CO2 (R01238, EC 4.1.1.61). Catalysed by flavin prenyltransferase: FH039_07240.
